Pyruvate metabolism in Lacticaseibacillus paracasei
Subsystem of Lactobacillus paracasei strain CAUH35 (Tjmoutinho/Lactobacillus), a genome-scale metabolic model of Lacticaseibacillus paracasei. It holds 11 reactions and 21 genes.
The model file names no subsystems; reactions are grouped by the subsystem or pathway that their identifiers have in BiGG, VMH, KEGG or MetaCyc, so a group may be only a fragment of its pathway.

1. (R)-Lactate:ferricytochrome-c 2-oxidoreductase (rxn00146_c), EC 1.1.2.4
   2 Cytochrome c3+ + D-Lactate ⇌ Pyruvate + 2 H+ + 2 Cytochrome c2+  (cytosol)
   Genes: 1597_._19_._peg_._158 or 1597_._19_._peg_._2153 or 1597_._19_._peg_._3026

2. Pyruvate:oxygen 2-oxidoreductase (phosphorylating) (rxn00152_c), EC 1.2.3.3
   O2 + Phosphate + Pyruvate + H+ → CO2 + H2O2 + Acetylphosphate  (cytosol)
   Genes: 1597_._19_._peg_._1764 or 1597_._19_._peg_._2138

3. (R)-Lactate:NAD+ oxidoreductase (rxn00500_c), EC 1.1.1.28
   NAD + D-Lactate ⇌ NADH + Pyruvate + H+  (cytosol)
   Genes: (1597_._19_._peg_._158 or 1597_._19_._peg_._2153 or 1597_._19_._peg_._3026) or (1597_._19_._peg_._158 or 1597_._19_._peg_._2153 or 1597_._19_._peg_._3026)

4. (S)-Lactate:ferricytochrome-c 2-oxidoreductase (rxn00145_c), EC 1.1.2.3
   2 Cytochrome c3+ + L-Lactate ⇌ Pyruvate + 2 H+ + 2 Cytochrome c2+  (cytosol)
   Genes: 1597_._19_._peg_._1285 or 1597_._19_._peg_._2592 or 1597_._19_._peg_._2650 or 1597_._19_._peg_._576

5. ATP:pyruvate,phosphate phosphotransferase (rxn00151_c), EC 2.7.9.1
   ATP + Phosphate + Pyruvate ⇌ PPi + AMP + Phosphoenolpyruvate + 2 H+  (cytosol)
   Genes: 1597_._19_._peg_._2397

6. Acetyl-CoA:formate C-acetyltransferase (rxn00157_c), EC 2.3.1.54
   Acetyl-CoA + Formate ⇌ CoA + Pyruvate  (cytosol)
   Genes: 1597_._19_._peg_._1377 or 1597_._19_._peg_._1379

7. oxaloacetate carboxy-lyase (pyruvate-forming) (rxn00162_c), EC 1.1.1.38, 1.1.1.40, 4.1.1.112
   Oxaloacetate + H+ → CO2 + Pyruvate  (cytosol)
   Genes: 1597_._19_._peg_._1898 or 1597_._19_._peg_._1906 or 1597_._19_._peg_._1905 or 1597_._19_._peg_._1465

8. (S)-lactaldehyde:NAD+ oxidoreductase (rxn01053_c), EC 1.2.1.-, 1.2.1.21, 1.2.1.22
   H2O + NAD + L-Lactaldehyde ⇌ NADH + 2 H+ + L-Lactate  (cytosol)
   Genes: 1597_._19_._peg_._2476

9. (S)-lactate acetaldehyde-lyase (formate-forming) (rxn00542_c), EC 4.1.2.36
   L-Lactate ⇌ Formate + Acetaldehyde  (cytosol)
   Genes: 1597_._19_._peg_._10 or 1597_._19_._peg_._279

10. (S)-malate:NAD+ oxidoreductase (decarboxylating) (rxn00159_c), EC 1.1.1.38, 1.1.1.39
   NAD + L-Malate → NADH + CO2 + Pyruvate  (cytosol)
   Genes: 1597_._19_._peg_._682

11. (S)-Malate:NADP+ oxidoreductase(oxaloacetate-decarboxylating) (rxn00161_c), EC 1.1.1.40
   NADP + L-Malate → NADPH + CO2 + Pyruvate  (cytosol)
   Genes: 1597_._19_._peg_._2826